One subsystem of KEGG-3 (Salb-GEM), a genome-scale metabolic model of Streptomyces albus J1074: 19 reactions and 13 genes.

reaction | equation | compartment | EC | gene rule | PMID
Phosphoenolpyruvate:UDP-N-acetyl-D-glucosamine 1-carboxyvinyl-transferase | UDP-N-acetyl-alpha-D-glucosamine + Phosphoenolpyruvate ⇌ Orthophosphate + UDP-N-acetyl-3-(1-carboxyvinyl)-D-glucosamine | system | 2.5.1.7 | WP_003950508.1 or WP_003951558.1 | -
UDP-N-acetylmuramate:NADP+ oxidoreductase | NAD+ + UDP-N-acetylmuramate ⇌ NADH + H+ + UDP-N-acetyl-3-(1-carboxyvinyl)-D-glucosamine | system | 1.3.1.98 | WP_015507715.1 | -
UDP-N-acetylmuramate:NADP+ oxidoreductase | NADP+ + UDP-N-acetylmuramate ⇌ NADPH + H+ + UDP-N-acetyl-3-(1-carboxyvinyl)-D-glucosamine | system | 1.3.1.98 | WP_015507715.1 | -
D-alanine:D-alanine ligase (ADP-forming) | ATP + 2 D-Alanine ⇌ ADP + Orthophosphate + D-Alanyl-D-alanine | system | 6.3.2.4 | WP_003951090.1 | -
UDP-N-acetylmuramoyl-L-alanyl-D-glutamyl-L-lysine:alanyl-D-alanine ligase (ADP-forming) | ATP + D-Alanyl-D-alanine + UDP-N-acetylmuramoyl-L-alanyl-gamma-D-glutamyl-L-lysine ⇌ ADP + Orthophosphate + UDPMurNAc(oyl-L-Ala-D-gamma-Glu-L-Lys-D-Ala-D-Ala) | system | 6.3.2.10 | WP_003947585.1 | -
UDPMurAc(oyl-L-Ala-D-gamma-Glu-L-Lys-D-Ala-D-Ala):undecaprenyl-phosphate phospho-N-acetylmuramoyl-pentapeptide-transferase | UDPMurNAc(oyl-L-Ala-D-gamma-Glu-L-Lys-D-Ala-D-Ala) + di-trans,poly-cis-Undecaprenyl phosphate ⇌ UMP + MurAc(oyl-L-Ala-D-gamma-Glu-L-Lys-D-Ala-D-Ala)-diphospho-undecaprenol | system | 2.7.8.13 | WP_003947584.1 | -
UDP-N-acetyl-D-glucosamine:N-acetyl-alpha-D-muramyl(oyl-L-Ala-gamma-D-Glu-L-Lys-D-Ala-D-Ala)-diphosphoundecaprenol 4-beta-N-acetylglucosaminlytransferase | UDP-N-acetyl-alpha-D-glucosamine + MurAc(oyl-L-Ala-D-gamma-Glu-L-Lys-D-Ala-D-Ala)-diphospho-undecaprenol ⇌ UDP + Undecaprenyl-diphospho-N-acetylmuramoyl-(N-acetylglucosamine)-L-alanyl-gamma-D-glutamyl-L-lysyl-D-alanyl-D-alanine | system | 2.4.1.227 | WP_003947581.1 | -
L-alanyl-tRNA:undecaprenyl-diphospho-N-acetylmuramoyl-(N-acetylglucosamine)-L-alanyl-gamma-D-glutamyl-L-lysyl-D-alanyl-D-alanine N6-alanyltransferase | L-Alanyl-tRNA + Undecaprenyl-diphospho-N-acetylmuramoyl-(N-acetylglucosamine)-L-alanyl-gamma-D-glutamyl-L-lysyl-D-alanyl-D-alanine ⇌ tRNA(Ala) + Undecaprenyl-diphospho-N-acetylmuramoyl-(N-acetylglucosamine)-L-alanyl-gamma-D-glutamyl-L-lysyl-(L-alanyl)-D-alanyl-D-alanine | system | 2.3.2.10 | WP_003949398.1 | -
L-alanyl-tRNA:undecaprenyl-diphospho-N-acetylmuramoyl-(N-acetylglucosamine)-L-alanyl-gamma-D-glutamyl-L-lysyl-(L-alanyl)-D-alanyl-D-alanine alanyltransferase | L-Alanyl-tRNA + Undecaprenyl-diphospho-N-acetylmuramoyl-(N-acetylglucosamine)-L-alanyl-gamma-D-glutamyl-L-lysyl-(L-alanyl)-D-alanyl-D-alanine ⇌ tRNA(Ala) + Undecaprenyl-diphospho-N-acetylmuramoyl-(N-acetylglucosamine)-L-alanyl-gamma-D-glutamyl-L-lysyl-(L-alanyl-L-alanyl)-D-alanyl-D-alanine | system | 2.3.2.- | WP_003949398.1 | -
UDP-N-acetylmuramoyl-L-alanyl-D-glutamyl-meso-2,6-diaminoheptanedioate:D-alanyl-D-alanine ligase(ADP-forming) | ATP + D-Alanyl-D-alanine + UDP-N-acetylmuramoyl-L-alanyl-gamma-D-glutamyl-meso-2,6-diaminopimelate → ADP + Orthophosphate + UDP-N-acetylmuramoyl-L-alanyl-D-glutamyl-6-carboxy-L-lysyl-D-alanyl-D-alanine | system | 6.3.2.10 | WP_003947585.1 or WP_003947586.1 | -
UDP-N-acetylmuramoyl-L-alanyl-gamma-D-glutamyl-meso-2,6-diaminopimeloyl-D-alanyl-D-alanine:undecaprenyl-phosphate phospho-N-acetylmuramoyl-pentapeptide-transferase | UDP-N-acetylmuramoyl-L-alanyl-D-glutamyl-6-carboxy-L-lysyl-D-alanyl-D-alanine + di-trans,poly-cis-Undecaprenyl phosphate → UMP + Undecaprenyl-diphospho-N-acetylmuramoyl-L-alanyl-D-glutamyl-meso-2,6-diaminopimeloyl-D-alanyl-D-alanine | system | 2.7.8.13 | WP_003947584.1 | -
UDP-N-acetyl-D-glucosamine:undecaprenyl-diphospho-N-acetylmuramoyl-L-alanyl-gamma-D-glutamyl-meso-2,6-diaminopimeloyl-D-alanyl-D-alanine 4-beta-N-acetylglucosaminlytransferase | UDP-N-acetyl-alpha-D-glucosamine + Undecaprenyl-diphospho-N-acetylmuramoyl-L-alanyl-D-glutamyl-meso-2,6-diaminopimeloyl-D-alanyl-D-alanine → UDP + Undecaprenyl-diphospho-N-acetylmuramoyl-(N-acetylglucosamine)-L-alanyl-D-glutamyl-meso-2,6-diaminopimeloyl-D-alanyl-D-alanine | system | 2.4.1.227 | WP_003947581.1 | -
UDP-N-acetylmuramate:L-alanine ligase (ADP-forming) | ATP + L-Alanine + UDP-N-acetylmuramate ⇌ ADP + Orthophosphate + UDP-N-acetylmuramoyl-L-alanine | system | 6.3.2.8 | WP_003951602.1 | -
UDP-N-acetylmuramoyl-L-alanine:D-glutamate ligase(ADP-forming) | ATP + D-Glutamate + UDP-N-acetylmuramoyl-L-alanine ⇌ ADP + Orthophosphate + UDP-N-acetylmuramoyl-L-alanyl-D-glutamate | system | 6.3.2.9 | WP_003947583.1 | -
UDP-N-acetylmuramoyl-L-alanyl-D-glutamate:L-lysine gamma-ligase (ADP-forming); | ATP + L-Lysine + UDP-N-acetylmuramoyl-L-alanyl-D-glutamate ⇌ ADP + Orthophosphate + UDP-N-acetylmuramoyl-L-alanyl-gamma-D-glutamyl-L-lysine | system | 6.3.2.7 | WP_003947586.1 | -
UDP-N-acetylmuramoyl-L-alanyl-D-glutamate:(L)-meso-2,6-diaminoheptanedioate gamma-ligase (ADP-forming); | ATP + meso-2,6-Diaminoheptanedioate + UDP-N-acetylmuramoyl-L-alanyl-D-glutamate → ADP + Orthophosphate + UDP-N-acetylmuramoyl-L-alanyl-gamma-D-glutamyl-meso-2,6-diaminopimelate | system | 6.3.2.13 | WP_003947586.1 | -
undecaprenyl-diphosphate phosphohydrolase | H2O + di-trans,poly-cis-Undecaprenyl diphosphate → Orthophosphate + di-trans,poly-cis-Undecaprenyl phosphate | system | 3.6.1.27 | WP_003946880.1 or WP_015507609.1 | -
glycyl-tRNA:undecaprenyl-diphospho-N-acetylmuramoyl-(N-acetylglucosamine)-L-alanyl-D-isoglutaminyl-L-lysyl-D-alanyl-D-alanine N6-glycyltransferase | Glycyl-tRNA(Gly) + Undecaprenyl-diphospho-N-acetylmuramoyl-(N-acetylglucosamine)-L-alanyl-D-isoglutaminyl-L-lysyl-D-alanyl-D-alanine ⇌ tRNA(Gly) + Undecaprenyl-diphospho-N-acetylmuramoyl-(N-acetylglucosamine)-L-alanyl-D-isoglutaminyl-L-lysyl-(glycyl)-D-alanyl-D-alanine | system | 2.3.2.16 | WP_003949398.1 | -
glycyl-tRNA:undecaprenyl-diphospho-N-acetylmuramoyl-(N-acetylglucosamine)-L-alanyl-D-isoglutaminyl-L-lysyl-(glycyl)-D-alanyl-D-alanine glycyltransferase | 2 Glycyl-tRNA(Gly) + Undecaprenyl-diphospho-N-acetylmuramoyl-(N-acetylglucosamine)-L-alanyl-D-isoglutaminyl-L-lysyl-(glycyl)-D-alanyl-D-alanine ⇌ 2 tRNA(Gly) + Undecaprenyl-diphospho-N-acetylmuramoyl-(N-acetylglucosamine)-L-alanyl-D-isoglutaminyl-L-lysyl-(glycyl)3-D-alanyl-D-alanine | system | 2.3.2.17 | WP_003949398.1 | -

Genes: WP_003950508.1, WP_003951558.1, WP_003951090.1, WP_003947583.1, WP_003947586.1, WP_015507715.1, WP_003951602.1, WP_003947585.1, WP_003947581.1, WP_003946880.1, WP_015507609.1, WP_003947584.1, WP_003949398.1

Subsystem: Peptidoglycan biosynthesis